Transport in Thiobacillus denitrificans DSM 12475
Subsystem of EMBL GEMs Thiobacillus denitrificans DSM 12475, a genome-scale metabolic model of Thiobacillus denitrificans DSM 12475. It holds 42 reactions and 31 genes.
The model file names no subsystems; reactions are grouped by the subsystem or pathway that their identifiers have in BiGG, VMH, KEGG or MetaCyc, so a group may be only a fragment of its pathway.

1. Calcium efflux  via ABC system (CA2abc1), EC 3.6.3, 3.6.3.8
   ATP [cytosol] + Calcium [cytosol] + H2O [cytosol] → ADP [cytosol] + H+ [cytosol] + Phosphate [cytosol] + Calcium [extracellular space]
   Genes: WP_018076639.1

2. Cadminum transport out via antiport (CD2t4)
   Cadmium [cytosol] + H+ [extracellular space] + Potassium [extracellular space] → H+ [cytosol] + Potassium [cytosol] + Cadmium [extracellular space]
   Genes: WP_018077571.1

3. Citrate transport in via Ni complex (CITt12)
   Citrate [extracellular space] + H+ [extracellular space] + Nickel [extracellular space] → Citrate [cytosol] + H+ [cytosol] + Nickel [cytosol]

4. Cobalt (Co+2) transport via diffusion (extracellular to cytoplasm) (COBALTt5)
   Co2+ [cytosol] ⇌ Co2+ [extracellular space]
   Genes: WP_018077892.1

5. Cytosine transport in via proton symport (CSNt2)
   Cytosine [extracellular space] + H+ [extracellular space] → Cytosine [cytosol] + H+ [cytosol]

6. Copper export via ATPase (Cut1), EC 3.6.3.4
   ATP [cytosol] + Cu2+ [cytosol] + H2O [cytosol] → ADP [cytosol] + H+ [cytosol] + Phosphate [cytosol] + Cu2+ [extracellular space]
   Genes: WP_018078015.1 or WP_018078629.1 or WP_018079108.1

7. Cys Gly transport in via symport (CYSGLYt2ir)
   Cys-Gly [extracellular space] + H+ [extracellular space] → Cys-Gly [cytosol] + H+ [cytosol]

8. D-alanine transport via proton symport (DALAt2r)
   D-Alanine [extracellular space] + H+ [extracellular space] ⇌ D-Alanine [cytosol] + H+ [cytosol]
   Genes: WP_018078280.1

9. Dodecanoate transport via proton symport (DDCAt2pp)
   Dodecanoate (n-C12:0) [periplasm] + H+ [periplasm] → Dodecanoate (n-C12:0) [cytosol] + H+ [cytosol]

10. D-serine transport via proton symport (DSERt2)
   H+ [extracellular space] + D-Serine [extracellular space] ⇌ H+ [cytosol] + D-Serine [cytosol]
   Genes: WP_018078280.1

11. Iron (II) transport via ABC system (FE2abc)
   ATP [cytosol] + H2O [cytosol] + Fe2+ [extracellular space] → ADP [cytosol] + Fe2+ [cytosol] + H+ [cytosol] + Phosphate [cytosol]
   Genes: WP_018077064.1

12. D-fructose transport via PEP:Pyr PTS (FRUpts)
   Phosphoenolpyruvate [cytosol] + D-Fructose [extracellular space] → D-Fructose 1-phosphate [cytosol] + Pyruvate [cytosol]
   Genes: WP_018077779.1

13. D-fructose transport in via proton symport (periplasm) (FRUt3)
   D-Fructose [periplasm] + H+ [periplasm] → D-Fructose [cytosol] + H+ [cytosol]

14. D-galacturonate transport via proton symport, reversible (GALURt2r)
   D-Galacturonate [extracellular space] + H+ [extracellular space] ⇌ D-Galacturonate [cytosol] + H+ [cytosol]
   Genes: WP_018078763.1

15. D-glucuronate transport via proton symport, reversible (GLCURt2r)
   D-Glucuronate [extracellular space] + H+ [extracellular space] ⇌ D-Glucuronate [cytosol] + H+ [cytosol]
   Genes: WP_018078763.1

16. Hexadecanoate transport via proton symport (HDCAt2pp)
   H+ [periplasm] + Hexadecanoate (n-C16:0) [periplasm] → H+ [cytosol] + Hexadecanoate (n-C16:0) [cytosol]
   Genes: WP_018078541.1 or WP_081601617.1

17. Hexanesulfonate transport via ABC system (HEXSabc)
   ATP [cytosol] + H2O [cytosol] + Hexanesulfonate [extracellular space] → ADP [cytosol] + H+ [cytosol] + Phosphate [cytosol] + Hexanesulfonate [cytosol]

18. L histidine reversible transport via proton symport (HISt2r)
   H+ [extracellular space] + L-Histidine [extracellular space] ⇌ H+ [cytosol] + L-Histidine [cytosol]
   Genes: WP_026177574.1

19. Malate HNa lactate antiporter (MALt10)
   L-Lactate [cytosol] + Sodium [cytosol] + 2 H+ [extracellular space] + L-Malate [extracellular space] → 2 H+ [cytosol] + L-Malate [cytosol] + L-Lactate [extracellular space] + Sodium [extracellular space]

20. Maltose transport via ABC system (MALTabc), EC 3.6.3.19
   ATP [cytosol] + H2O [cytosol] + Maltose [extracellular space] → ADP [cytosol] + H+ [cytosol] + Maltose [cytosol] + Phosphate [cytosol]

21. MAN6P transport inout via proton symport (MAN6Pt6)
   H+ [extracellular space] + D-Mannose 6-phosphate [extracellular space] ⇌ H+ [cytosol] + D-Mannose 6-phosphate [cytosol]

22. Magnesium transport via ABC system (MG2abc), EC 3.6.3.2
   ATP [cytosol] + H2O [cytosol] + Magnesium [extracellular space] → ADP [cytosol] + H+ [cytosol] + Magnesium [cytosol] + Phosphate [cytosol]
   Genes: WP_018078510.1

23. Magnesium transport in/out via permease (no H+) (MGt5)
   Magnesium [extracellular space] → Magnesium [cytosol]
   Genes: WP_018077892.1 or WP_026177482.1

24. O-antigen unit (O5) translocase (OAO5t3pp)
   H+ [periplasm] + Undecaprenyl diphosphate galactose-rhamnose-mannose-abequose-acetyl [cytosol] → H+ [cytosol] + Undecaprenyl diphosphate galactose-rhamnose-mannose-abequose-acetyl [periplasm]

25. O-antigen unit (O5) translocase (OAO5t3ex)
   Undecaprenyl diphosphate galactose-rhamnose-mannose-abequose-acetyl [periplasm] → Undecaprenyl diphosphate galactose-rhamnose-mannose-abequose-acetyl [extracellular space]

26. Octadecanoate transport via proton symport (OCDCAt2pp)
   H+ [periplasm] + Octadecanoate (n-C18:0) [periplasm] → H+ [cytosol] + Octadecanoate (n-C18:0) [cytosol]

27. Octadecenoate transport via proton symport (OCDCEAt2pp)
   H+ [periplasm] + Octadecenoate (n-C18:1) [periplasm] → H+ [cytosol] + Octadecenoate (n-C18:1) [cytosol]

28. PACt2r
   H+ [extracellular space] + Phenylacetic acid [extracellular space] ⇌ H+ [cytosol] + Phenylacetic acid [cytosol]

29. Phosphate transport via ABC system (PIabc), EC 3.6.3.27
   ATP [cytosol] + H2O [cytosol] + Phosphate [extracellular space] → ADP [cytosol] + H+ [cytosol] + 2 Phosphate [cytosol]
   Genes: WP_018077373.1 and WP_018077374.1 and WP_038058226.1 and WP_038058302.1

30. Phosphate transport in/out via three Na+ symporter (PIt7)
   3 Sodium [extracellular space] + Phosphate [extracellular space] → 3 Sodium [cytosol] + Phosphate [cytosol]
   Genes: WP_018078349.1

31. Ferredoxin:NAD oxidoreductase ( 2 protons traslocation) (RNF)
   3 H+ [cytosol] + NAD+ [cytosol] + Ferredoxin (reduced form 4:2) [cytosol] → NADH [cytosol] + 2 H+ [extracellular space] + Ferredoxin (oxidized form 4:2) [cytosol]
   Genes: WP_018076361.1 and WP_018076362.1 and WP_018076363.1 and WP_018076364.1 and WP_018076365.1 and WP_018076366.1

32. Sulfate transport in via proton symport (SO4t2)
   H+ [extracellular space] + Sulfate [extracellular space] → H+ [cytosol] + Sulfate [cytosol]
   Genes: WP_018078365.1

33. Spermidine transport via ABC system (SPMDabc), EC 3.6.3.31
   ATP [cytosol] + H2O [cytosol] + Spermidine [extracellular space] → ADP [cytosol] + H+ [cytosol] + Phosphate [cytosol] + Spermidine [cytosol]

34. Sulfur diffusion (St)
   Sulfur [extracellular space] ⇌ Sulfur [cytosol]
   Genes: none (spontaneous)

35. Taurine transport via ABC system (TAURabc), EC 3.6.3.36
   ATP [cytosol] + H2O [cytosol] + Taurine [extracellular space] → ADP [cytosol] + H+ [cytosol] + Phosphate [cytosol] + Taurine [cytosol]
   Genes: WP_018077307.1 and WP_026177333.1 and WP_026177334.1

36. Thymine transport inout via proton symport (THMt6)
   H+ [extracellular space] + Thymine [extracellular space] ⇌ H+ [cytosol] + Thymine [cytosol]

37. Trehalose transport via PEP:Pyr PTS (TREpts), EC 2.7.1.69
   Phosphoenolpyruvate [cytosol] + Trehalose [extracellular space] → Pyruvate [cytosol] + Alpha,alpha'-Trehalose 6-phosphate [cytosol]

38. Tetradecanoate transport via proton symport (TTDCAt2pp)
   H+ [periplasm] + Tetradecanoate (n-C14:0) [periplasm] → H+ [cytosol] + Tetradecanoate (n-C14:0) [cytosol]

39. Urate permease (URATEt_1)
   H+ [extracellular space] + Urate [extracellular space] ⇌ H+ [cytosol] + Urate [cytosol]

40. Zinc transport out via antiport (ZN2t4)
   Zinc [cytosol] + H+ [extracellular space] + Potassium [extracellular space] → H+ [cytosol] + Potassium [cytosol] + Zinc [extracellular space]
   Genes: WP_018077571.1

41. Nitrite transport in via proton symport, reversible (NO2t2r)
   H+ [extracellular space] + Nitrite [extracellular space] ⇌ H+ [cytosol] + Nitrite [cytosol]
   Genes: WP_018077136.1

42. Nitrate transport in via nitrite antiport (NO3t7)
   Nitrite [cytosol] + Nitrate [extracellular space] → Nitrate [cytosol] + Nitrite [extracellular space]
   Genes: WP_018077136.1

Genes: WP_018076639.1, WP_018077571.1, WP_018077892.1, WP_018078015.1, WP_018078629.1, WP_018079108.1, WP_018078280.1, WP_018077064.1, WP_018077779.1, WP_018078763.1, WP_018078541.1, WP_081601617.1, WP_026177574.1, WP_018078510.1, WP_026177482.1, WP_018077136.1, WP_018077373.1, WP_018077374.1, WP_038058226.1, WP_038058302.1, WP_018078349.1, WP_018076361.1, WP_018076362.1, WP_018076363.1, WP_018076364.1, WP_018076365.1, WP_018076366.1, WP_018078365.1, WP_018077307.1, WP_026177333.1, WP_026177334.1